# Teichoic acid biosynthesis - Vibrio sp. STUT-A16
KEGG pathway vis00552
Organism: Vibrio sp. STUT-A16 (Prokaryotes > Bacteria > other Gammaproteobacteria > Vibrio)
Derived from the reference map by orthology, which does not show that the pathway is active here.
Only part of this genome's gene assignments is listed here.
Class: Metabolism > Glycan biosynthesis and metabolism

Teichoic acids (TAs) are a class of cell surface glycopolymers found in the cell wall of Gram-positive bacteria. They are anionic polymers consisting of glycerol phosphate (GroP) or ribitol phosphate (RboP) repeat units linked by phosphodiester bonds. There are two types of teichoic acids: wall teichoic acid (WTA), which is attached to peptidoglycan by a disaccharide linkage unit, and lipoteichoic acid (LTA), which is attached to the plasma membrane by the Glc-DAG anchor. The repat units of both WTA and LTA may further be modified by glycosyl residues and/or D-alanine esters, generating structural variations.

## Reactions
- di-trans,poly-cis-Undecaprenyl diphosphate => di-trans,poly-cis-Undecaprenyl phosphate. di-trans,poly-cis-Undecaprenyl diphosphate + H2O <=> di-trans,poly-cis-Undecaprenyl phosphate + Orthophosphate (R05627, EC 3.6.1.27). Catalysed by undecaprenyl-diphosphatase: uppP (VspSTUT16_26960).
- UDP-N-acetyl-D-glucosamine + di-trans,poly-cis-Undecaprenyl phosphate => N-Acetyl-alpha-D-glucosaminyl-diphospho-ditrans,octacis-undecaprenol. UDP-N-acetyl-D-glucosamine + di-trans,poly-cis-Undecaprenyl phosphate <=> N-Acetyl-alpha-D-glucosaminyl-diphospho-ditrans,octacis-undecaprenol + UMP (R12859, EC 2.7.8.33). Catalysed by UDP-GlcNAc:undecaprenyl-phosphate/decaprenyl-phosphate GlcNAc-1-phosphate transferase: rfe (VspSTUT16_28510).
